Cardiolipin Biosynthesis CL(i-13:0/a-15:0/i-20:0/i-14:0) (SMP0055846, PW056763)

Organism: Homo sapiens
Category: Disease

Summary:
Cardiolipin (CL) is an important component of the inner mitochondrial membrane where it constitutes about 20% of the total lipid composition. It is essential for the optimal function of numerous enzymes that are involved in mitochondrial energy metabolism. (Wikipedia) Cardiolipin biosynthesis occurs mainly in the mitochondria, but there also exists an alternative synthesis route for CDP-diacylglycerol that takes place in the endoplasmic reticulum. This second route may supplement this pathway. All membrane-localized enzymes are coloured dark green in the image. First, dihydroxyacetone phosphate (or glycerone phosphate) from glycolysis is used by the cytosolic enzyme glycerol-3-phosphate dehydrogenase [NAD(+)] to synthesize sn-glycerol 3-phosphate. Second, the mitochondrial outer membrane enzyme glycerol-3-phosphate acyltransferase esterifies an acyl-group to the sn-1 position of sn-glycerol 3-phosphate to form 1-acyl-sn-glycerol 3-phosphate (lysophosphatidic acid or LPA). Third, the enzyme 1-acyl-sn-glycerol-3-phosphate acyltransferase converts LPA into phosphatidic acid (PA or 1,2-diacyl-sn-glycerol 3-phosphate) by esterifying an acyl-group to the sn-2 position of the glycerol backbone. PA is then transferred to the inner mitochondrial membrane to continue cardiolipin synthesis. Fourth, magnesium-dependent phosphatidate cytidylyltransferase catalyzes the conversion of PA into CDP-diacylglycerol. Fifth, CDP-diacylglycerol--glycerol-3-phosphate 3-phosphatidyltransferase synthesizes phosphatidylglycerophosphate (PGP). Sixth, phosphatidylglycerophosphatase and protein-tyrosine phosphatase dephosphorylates PGP to form phosphatidylglycerol (PG). Last, cardiolipin synthase catalyzes the synthesis of cardiolipin by transferring a phosphatidyl group from a second CDP-diacylglycerol to PG. It requires a divalent metal cation cofactor. Newly synthesized cardiolipins undergo remodeling, a process carried out by the enzyme tafazzin. A mutated tafazzin gene disrupts this post-synthetic remodeling and causes Barth syndrome (BTHS), an X-linked human disease (PMID: 16973164). BTHS patients seem to lack acyl specificity and consequently, many potential cardiolipin species can exist (PMID: 16226238).

Reactions and transport:
1. NADH + Dihydroxyacetone phosphate + Hydrogen Ion => NAD + Glycerol 3-phosphate; enzyme: Glycerol-3-phosphate dehydrogenase [NAD(+)], cytoplasmic (GPD1)
2. Isotridecanoyl-CoA + Glycerol 3-phosphate => Coenzyme A + LPA(i-13:0/0:0); enzyme: Glycerol-3-phosphate acyltransferase 1, mitochondrial (GPAM)
3. LPA(i-13:0/0:0) + Anteisopentadecanoyl-CoA => Coenzyme A + PA(i-13:0/a-15:0); enzyme: 1-acyl-sn-glycerol-3-phosphate acyltransferase epsilon (AGPAT5)
4. Cytidine triphosphate + PA(i-13:0/a-15:0) => CDP-DG(i-13:0/a-15:0) + Pyrophosphate; enzyme: Phosphatidate cytidylyltransferase 2 (CDS2); EC 2.7.7.41
5. CDP-DG(i-13:0/a-15:0) + Glycerol 3-phosphate => PGP(i-13:0/a-15:0) + Cytidine monophosphate; enzyme: CDP-diacylglycerol--glycerol-3-phosphate 3-phosphatidyltransferase, mitochondrial (PGS1); EC 2.7.8.5
6. PGP(i-13:0/a-15:0) + Water => PG(i-13:0/a-15:0) + Phosphate; enzyme: Phosphatidylglycerophosphatase and protein-tyrosine phosphatase 1 (PTPMT1)
7. PG(i-13:0/a-15:0) + CDP-DG(i-20:0/i-14:0) => Cytidine monophosphate + CL(i-13:0/a-15:0/i-20:0/i-14:0); enzyme: Cardiolipin synthase (CRLS1)

Linked pathways:
Glycolysis via Dihydroxyacetone phosphate

Proteins:
Phosphatidate cytidylyltransferase 2 (CDS2, O95674); Cardiolipin synthase (CRLS1, Q9UJA2); CDP-diacylglycerol--glycerol-3-phosphate 3-phosphatidyltransferase, mitochondrial (PGS1, Q32NB8); Glycerol-3-phosphate acyltransferase 1, mitochondrial (GPAM, Q9HCL2); Glycerol-3-phosphate dehydrogenase [NAD(+)], cytoplasmic (GPD1, P21695); Phosphatidylglycerophosphatase and protein-tyrosine phosphatase 1 (PTPMT1, Q8WUK0); 1-acyl-sn-glycerol-3-phosphate acyltransferase epsilon (AGPAT5, Q9NUQ2)

Metabolites:
Anteisopentadecanoyl-CoA; CDP-DG(i-13:0/a-15:0); CDP-DG(i-20:0/i-14:0); CL(i-13:0/a-15:0/i-20:0/i-14:0); Coenzyme A; Cytidine monophosphate; Cytidine triphosphate; Dihydroxyacetone phosphate; Glycerol 3-phosphate; Hydrogen Ion; Isotridecanoyl-CoA; LPA(i-13:0/0:0); NAD; NADH; PA(i-13:0/a-15:0); PG(i-13:0/a-15:0); PGP(i-13:0/a-15:0); Phosphate; Pyrophosphate; Water

References:
PMID 16678169, PMID 21173190, PMID 22409430, PMID 18238778, PMID 16460752, PMID 24549054, PMID 7772607, PMID 14702039, PMID 17974005